Organism: Rattus norvegicus
Category: Metabolic

Description
A triglyceride (TG, triacylglycerol, TAG, or triacylglyceride) is an ester derived from glycerol and three fatty acids. Triglycerides are the main constituents of body fat in humans and other animals, as well as vegetable fat. They are also present in the blood to enable the bidirectional transference of adipose fat and blood glucose from the liver, and are a major component of human skin oils (Wikipedia). De novo biosynthesis of triglycerides is also known as the phosphatidic acid pathway, and it is mainly associated with the liver and adipose tissue. All membrane-localized enzymes are coloured dark green in the image. First, dihydroxyacetone phosphate (or glycerone phosphate) from glycolysis is used by the cytosolic enzyme glycerol-3-phosphate dehydrogenase [NAD(+)] to synthesize sn-glycerol 3-phosphate. Second, the mitochondrial outer membrane enzyme glycerol-3-phosphate acyltransferase esterifies an acyl-group to the sn-1 position of sn-glycerol 3-phosphate to form 1-acyl-sn-glycerol 3-phosphate (lysophosphatidic acid or LPA). The next three steps are localized to the endoplasmic reticulum membrane. The enzyme 1-acyl-sn-glycerol-3-phosphate acyltransferase converts LPA into phosphatidic acid (1,2-diacyl-sn-glycerol 3-phosphate) by esterifying an acyl-group to the sn-2 position of the glycerol backbone. Next, magnesium-dependent phosphatidate phosphatase catalyzes the conversion of phosphatidic acid into diacylglycerol. Last, the enzyme diacylglycerol O-acyltransferase synthesizes triacylglycerol from diacylglycerol and a fatty acyl-CoA.

Proteins
Glycerol-3-phosphate dehydrogenase [NAD(+)] (Gpd1l, D3ZAP9); Glycerol-3-phosphate acyltransferase 2, mitochondrial (Gpat2, D3ZI76); 1-acylglycerol-3-phosphate O-acyltransferase 1; Lipin 2; Diacylglycerol O-acyltransferase 1 (Dgat1, Q9ERM3)

Metabolites
Coenzyme A; DG(18:0/22:0/0:0); Dihydroxyacetone phosphate; Docosahexaenoyl-CoA; Docosanoyl-CoA; Glycerol 3-phosphate; Hydrogen Ion; LPA(18:0/0:0); NAD; NADH; PA(18:0/22:0); Phosphate; Stearoyl-CoA; TG(18:0/22:0/22:6(4Z,7Z,10Z,13Z,16Z,19Z)); Water

Steps
1. NADH + Dihydroxyacetone phosphate + Hydrogen Ion => NAD + Glycerol 3-phosphate; enzyme: Glycerol-3-phosphate dehydrogenase [NAD(+)], cytoplasmic (Gpd1l)
2. Stearoyl-CoA + Glycerol 3-phosphate => Coenzyme A + LPA(18:0/0:0); enzyme: Glycerol-3-phosphate acyltransferase 2, mitochondrial (Gpat2)
3. Transport: LPA(18:0/0:0) [Mitochondrial Outer Membrane] => LPA(18:0/0:0) [Endoplasmic Reticulum Membrane]
4. LPA(18:0/0:0) + Docosanoyl-CoA => Coenzyme A + PA(18:0/22:0); enzyme: 1-acylglycerol-3-phosphate O-acyltransferase 1
5. Water + PA(18:0/22:0) => DG(18:0/22:0/0:0) + Phosphate; enzyme: Lipin 2
6. Docosahexaenoyl-CoA + DG(18:0/22:0/0:0) => Coenzyme A + TG(18:0/22:0/22:6(4Z,7Z,10Z,13Z,16Z,19Z)); enzyme: Diacylglycerol O-acyltransferase (Dgat1)

Linked pathways
Glycolysis via Dihydroxyacetone phosphate

Pathway: De Novo Triacylglycerol Biosynthesis TG(18:0/22:0/22:6(4Z,7Z,10Z,13Z,16Z,19Z)) (SMP0090079, PW091099)